filtered-Reactions.tbl (DriesClose/Validation-PaRMMoSaHN): stearate biosynthesis IV
Organism: an organism or community that the file does not name
51 reactions and 5 genes.

- ATP + CoA + Butyrate => H+ + AMP + PPi + Butyryl-CoA in the cytosol. Butanoate:CoA ligase (AMP-forming) (EC 6.2.1.3), no gene assigned. KEGG R01176; MetaNetX MNXR106852.
- ATP + CoA + Palmitate => H+ + AMP + PPi + Palmitoyl-CoA in the cytosol. Palmitate:CoA ligase (AMP-forming) (EC 6.2.1.3), no gene assigned. KEGG R01280; MetaNetX MNXR99153.
- ATP + CoA + fa1 => AMP + PPi + fa1coa in the cytosol. FACOAL140(ISO) (EC 6.2.1.3), no gene assigned.
- ATP + CoA + fa4 => AMP + PPi + fa4coa in the cytosol. FACOAL150(anteiso) (EC 6.2.1.3), no gene assigned.
- ATP + CoA + fa3 => AMP + PPi + fa3coa in the cytosol. FACOAL150(ISO) (EC 6.2.1.3), no gene assigned.
- ATP + CoA + fa6 => AMP + PPi + fa6coa in the cytosol. FACOAL160(ISO) (EC 6.2.1.3), no gene assigned.
- ATP + CoA + fa12 => AMP + PPi + fa12coa in the cytosol. FACOAL170(anteiso) (EC 6.2.1.3), no gene assigned.
- ATP + CoA + fa11 => AMP + PPi + fa11coa in the cytosol. FACOAL170(ISO) (EC 6.2.1.3), no gene assigned.
- H+ + Octanoyl-ACP + Malonyl-acyl-carrierprotein- => CO2 + 3-oxodecanoyl-acp + ACP in the cytosol. Octanoyl-[acyl-carrier protein]:malonyl-[acyl-carrier-protein] C-acyltransferase (decarboxylating) (EC 2.3.1.179, 2.3.1.41), encoded by KMAKEL_15470 or KMAKEL_15480 or KMAKEL_19540 or KMAKEL_19550 or KMAKEL_19555. KEGG R04960; MetaNetX MNXR109251.
- H+ + Myristoyl-ACP + Malonyl-acyl-carrierprotein- => CO2 + 3-oxohexadecanoyl-acp + ACP in the cytosol. Tetradecanoyl-[acyl-carrier protein]:malonyl-[acyl-carrier-protein] C-acyltransferase (decarboxylating) (EC 2.3.1.179, 2.3.1.41), encoded by KMAKEL_15470 or KMAKEL_15480 or KMAKEL_19540 or KMAKEL_19550 or KMAKEL_19555. KEGG R04968; MetaNetX MNXR109257.
- H+ + Dodecanoyl-ACP + Malonyl-acyl-carrierprotein- => CO2 + 3-oxotetradecanoyl-acp + ACP in the cytosol. dodecanoyl-[acyl-carrier-protein]:malonyl-[acyl-carrier-protein] C-acyltransferase (decarboxylating) (EC 2.3.1.179, 2.3.1.41), encoded by KMAKEL_15470 or KMAKEL_15480 or KMAKEL_19540 or KMAKEL_19550 or KMAKEL_19555. KEGG R04726; MetaNetX MNXR109082.
- H+ + Butyryl-ACP + Malonyl-acyl-carrierprotein- => CO2 + 3-Oxohexanoyl-[acp] + ACP in the cytosol. butyryl-[acyl-carrier protein]:malonyl-[acyl-carrier-protein] C-acyltransferase (decarboxylating) (EC 2.3.1.179, 2.3.1.41), encoded by KMAKEL_15470 or KMAKEL_15480 or KMAKEL_19540 or KMAKEL_19550 or KMAKEL_19555. KEGG R04952; MetaNetX MNXR109245.
- H+ + Decanoyl-ACP + Malonyl-acyl-carrierprotein- => CO2 + 3-oxododecanoyl-acp + ACP in the cytosol. Decanoyl-[acyl-carrier protein]:malonyl-[acyl-carrier-protein] C-acyltransferase (decarboxylating) (EC 2.3.1.179, 2.3.1.41), encoded by KMAKEL_15470 or KMAKEL_15480 or KMAKEL_19540 or KMAKEL_19550 or KMAKEL_19555. KEGG R04963; MetaNetX MNXR109254.
- H+ + Hexanoyl-ACP + Malonyl-acyl-carrierprotein- => CO2 + 3-oxooctanoyl-acp + ACP in the cytosol. hexanoyl-[acyl-carrier protein]:malonyl-[acyl-carrier-protein] C-acyltransferase (decarboxylating) (EC 2.3.1.179, 2.3.1.41), encoded by KMAKEL_15470 or KMAKEL_15480 or KMAKEL_19540 or KMAKEL_19550 or KMAKEL_19555. KEGG R04957; MetaNetX MNXR109248.
- ATP + CoA + Myristic acid => H+ + AMP + PPi + Myristoyl-CoA in the cytosol. acyl-coenzyme A ligase (EC 6.2.1.3), no gene assigned.
- H+ + Malonyl-acyl-carrierprotein- + cis-dec-3-enoyl-[acyl-carrier protein] => CO2 + ACP + 3-oxo-cis-dodec-5-enoyl-[acyl-carrier protein] in the cytosol. 3-oxoacyl-[acyl-carrier-protein] synthase (n-C12:1) (EC 2.3.1.179, 2.3.1.41), encoded by KMAKEL_15480 or KMAKEL_19550 or KMAKEL_19555.
- H+ + Malonyl-acyl-carrierprotein- + cis-dodec-5-enoyl-[acyl-carrier protein] => CO2 + ACP + 3-oxo-cis-myristol-7-eoyl-[acyl-carrier protein] in the cytosol. 3-oxoacyl-[acyl-carrier-protein] synthase (n-C14:1) (EC 2.3.1.179, 2.3.1.41), encoded by KMAKEL_15480 or KMAKEL_19550 or KMAKEL_19555.
- H+ + Malonyl-acyl-carrierprotein- + Tetradecenoyl-ACP => CO2 + ACP + 3-oxo-cis-palm-9-eoyl-[acyl-carrier protein] in the cytosol. 3-oxoacyl-[acyl-carrier-protein] synthase (n-C16:1) (EC 2.3.1.179, 2.3.1.41), encoded by KMAKEL_15480 or KMAKEL_19550 or KMAKEL_19555.
- H+ + Malonyl-acyl-carrierprotein- + Palmitoyl-ACP => CO2 + ACP + 3-Oxooctadecanoyl-[acyl-carrier protein] in the cytosol. 3-oxoacyl-[acyl-carrier-protein] synthase (n-C18:0) (EC 2.3.1.179, 2.3.1.41), encoded by KMAKEL_15480 or KMAKEL_19550 or KMAKEL_19555.
- H+ + Malonyl-acyl-carrierprotein- + Hexadecenoyl-ACP => CO2 + ACP + 3-oxo-cis-vacc-11-enoyl-[acyl-carrier protein] in the cytosol. 3-oxoacyl-[acyl-carrier-protein] synthase (n-C18:1) (EC 2.3.1.179, 2.3.1.41), encoded by KMAKEL_15480 or KMAKEL_19550 or KMAKEL_19555.
- ATP [cytosol] + CoA [cytosol] + H+ [extracellular space] + Decanoate [extracellular space] => 2 H+ [cytosol] + AMP [cytosol] + PPi [cytosol] + Decanoyl-CoA [cytosol]. fatty-acid-CoA ligase (decanoate transport via vectoral Co-A coupling) (EC 6.2.1.3), no gene assigned.
- ATP [cytosol] + CoA [cytosol] + H+ [extracellular space] + ddca [extracellular space] => 2 H+ [cytosol] + AMP [cytosol] + PPi [cytosol] + Lauroyl-CoA [cytosol]. fatty-acid-CoA ligase (dodecanoate transport via vectoral Co-A coupling) (EC 6.2.1.3), no gene assigned.
- ATP [cytosol] + CoA [cytosol] + H+ [extracellular space] + Myristic acid [extracellular space] => 2 H+ [cytosol] + AMP [cytosol] + PPi [cytosol] + Myristoyl-CoA [cytosol]. fatty-acid-CoA ligase (tetradecanoate transport via vectoral Co-A coupling) (EC 6.2.1.3), no gene assigned.
- ATP [cytosol] + CoA [cytosol] + H+ [extracellular space] + tetradecenoate [extracellular space] => H+ [cytosol] + AMP [cytosol] + PPi [cytosol] + Tetradecenoyl-CoA [cytosol]. fatty-acid-CoA ligase (tetradecenoate transport via vectoral Co-A coupling) (EC 6.2.1.3), no gene assigned.
- ATP [cytosol] + CoA [cytosol] + H+ [extracellular space] + Palmitate [extracellular space] => 2 H+ [cytosol] + AMP [cytosol] + PPi [cytosol] + Palmitoyl-CoA [cytosol]. fatty-acid-CoA ligase (hexadecanoate transport via vectoral Co-A coupling) (EC 6.2.1.3), no gene assigned.
- ATP [cytosol] + CoA [cytosol] + H+ [extracellular space] + hexadecenoate [extracellular space] => H+ [cytosol] + AMP [cytosol] + PPi [cytosol] + Hexadecenoyl-CoA [cytosol]. fatty-acid-CoA ligase (hexadecenoate transport via vectoral Co-A coupling) (EC 6.2.1.3), no gene assigned.
- ATP [cytosol] + CoA [cytosol] + H+ [extracellular space] + ocdca [extracellular space] => 2 H+ [cytosol] + AMP [cytosol] + PPi [cytosol] + strcoa [cytosol]. fatty-acid-CoA ligase (octadecanoate transport via vectoral Co-A coupling) (EC 6.2.1.3), no gene assigned.
- ATP [cytosol] + CoA [cytosol] + H+ [extracellular space] + octadecenoate [extracellular space] => H+ [cytosol] + AMP [cytosol] + PPi [cytosol] + Octadecenoyl-CoA [cytosol]. fatty-acid-CoA ligase (octadecenoate transport via vectoral Co-A coupling) (EC 6.2.1.3), no gene assigned.
- ATP [cytosol] + CoA [cytosol] + H+ [extracellular space] + Hexanoate [extracellular space] => 2 H+ [cytosol] + AMP [cytosol] + PPi [cytosol] + Hexanoyl-CoA [cytosol]. fatty-acid-CoA ligase (hexanoate transport via vectoral Co-A coupling) (EC 6.2.1.3), no gene assigned.
- ATP [cytosol] + CoA [cytosol] + H+ [extracellular space] + octanoate [extracellular space] => 2 H+ [cytosol] + AMP [cytosol] + PPi [cytosol] + Octanoyl-CoA [cytosol]. fatty-acid-CoA ligase (octanoate transport via vectoral Co-A coupling) (EC 6.2.1.3), no gene assigned.
- ATP + CoA + octanoate => H+ + AMP + PPi + Octanoyl-CoA in the cytosol. octanoyl-CoA ligase (EC 6.2.1.3), no gene assigned. MetaNetX MNXR99205.
- ATP + CoA + octadecynoate => AMP + PPi + Octadecynoyl-CoA in the cytosol. fatty-acid--CoA ligase (octadecynoate) (EC 6.2.1.3), no gene assigned.
- ATP + CoA + ocdca => H+ + AMP + PPi + strcoa in the cytosol. acyl-coenzyme A ligase (EC 6.2.1.3), no gene assigned. MetaNetX MNXR99164.
- ATP + CoA + ddca => H+ + AMP + PPi + Lauroyl-CoA in the cytosol. acyl-coenzyme A ligase (EC 6.2.1.3), no gene assigned. MetaNetX MNXR120051.
- ATP + CoA + Decanoate => H+ + AMP + PPi + Decanoyl-CoA in the cytosol. fatty-acid--CoA ligase (decanoate), peroxisomal (EC 6.2.1.3), no gene assigned. MetaNetX MNXR118203.
- ATP + CoA + Fatty acid (Iso-C16:1) <=> H+ + AMP + PPi + Iso-C16:1 CoA in the cytosol. fatty-acid--CoA ligase (Iso-C16:1) (EC 6.2.1.3), no gene assigned.
- ATP + CoA + Fatty acid (Anteiso-C17:1) <=> H+ + AMP + PPi + Anteiso-C17:1 CoA in the cytosol. fatty-acid--CoA ligase (anteiso-C17:1) (EC 6.2.1.3), no gene assigned.
- ATP + CoA + Fatty acid (Iso-C17:1) <=> H+ + AMP + PPi + Iso-C17:1 CoA in the cytosol. fatty-acid--CoA ligase (Iso-C17:1) (EC 6.2.1.3), no gene assigned.
- ATP + CoA + fa1 => AMP + PPi + Iso-C14:0 CoA in the cytosol. fatty-acid--CoA ligase (Iso-C14:0) (EC 6.2.1.3), no gene assigned.
- ATP + CoA + fa4 => AMP + PPi + Anteiso-C15:0 CoA in the cytosol. fatty-acid--CoA ligase (anteiso-C15:0) (EC 6.2.1.3), no gene assigned.
- ATP + CoA + fa3 => AMP + PPi + Iso-C15:0 CoA in the cytosol. fatty-acid--CoA ligase (Iso-C15:0) (EC 6.2.1.3), no gene assigned.
- ATP + CoA + fa6 => AMP + PPi + Iso-C16:0 CoA in the cytosol. fatty-acid--CoA ligase (Iso-C16:0) (EC 6.2.1.3), no gene assigned.
- ATP + CoA + fa11 => AMP + PPi + Iso-C17:0 CoA in the cytosol. fatty-acid--CoA ligase (Iso-C17:0) (EC 6.2.1.3), no gene assigned.
- ATP + CoA + Oleate => H+ + AMP + PPi + cis-octadec-9-enoyl-coa in the cytosol. acyl coa transferase (c18:1(c9)) (EC 6.2.1.3), no gene assigned. MetaNetX MNXR122919.
- 12 H+ + 8 NADPH + 4 Malonyl-acyl-carrierprotein- + Iso-C6:0 ACP => 4 CO2 + 4 H2O + 8 NADP + 4 ACP + Iso-C14:0 ACP in the cytosol. b-ketoacyl synthetase (Iso-C14:0) (EC 2.3.1.179, 2.3.1.41), encoded by KMAKEL_15480 or KMAKEL_19550 or KMAKEL_19555.
- 12 H+ + 8 NADPH + 4 Malonyl-acyl-carrierprotein- + Iso-C7:0 ACP => 4 CO2 + 4 H2O + 8 NADP + 4 ACP + iso-C15:0 ACP in the cytosol. b-ketoacyl synthetase (Iso-C15:0) (EC 2.3.1.179, 2.3.1.41), encoded by KMAKEL_15480 or KMAKEL_19550 or KMAKEL_19555.
- 15 H+ + 10 NADPH + 5 Malonyl-acyl-carrierprotein- + Fatty Acid (n-C5:0 ACP) => 5 CO2 + 5 H2O + 10 NADP + 5 ACP + pentadecanoyl-ACP (n-C15:0ACP) in the cytosol. b-ketoacyl synthetase (C15:0) (EC 2.3.1.179, 2.3.1.41), encoded by KMAKEL_15480 or KMAKEL_19550 or KMAKEL_19555.
- 15 H+ + 10 NADPH + 5 Malonyl-acyl-carrierprotein- + Iso-C6:0 ACP => 5 CO2 + 5 H2O + 10 NADP + 5 ACP + Iso-C16:0 ACP in the cytosol. b-ketoacyl synthetase (Iso-C16:0) (EC 2.3.1.179, 2.3.1.41), encoded by KMAKEL_15480 or KMAKEL_19550 or KMAKEL_19555.
- 18 H+ + 12 NADPH + 6 Malonyl-acyl-carrierprotein- + Fatty Acid (n-C5:0 ACP) => 6 CO2 + 6 H2O + 12 NADP + 6 ACP + heptadecanoyl-ACP (n-C17:0ACP) in the cytosol. b-ketoacyl synthetase (C17:0) (EC 2.3.1.179, 2.3.1.41), encoded by KMAKEL_15480 or KMAKEL_19550 or KMAKEL_19555.
- H+ + Malonyl-acyl-carrierprotein- => CO2 + Acetyl-ACP in the cytosol. MALONYL-ACPDECARBOX-RXN (EC 2.3.1.179, 2.3.1.41), encoded by KMAKEL_15480 or KMAKEL_19550 or KMAKEL_19555.
- H+ + Malonyl-acyl-carrierprotein- + Acetyl-ACP => CO2 + Acetoacetyl-ACP + ACP in the cytosol. Acyl-[acyl-carrier-protein]:malonyl-[acyl-carrier-protein] C-acyltransferase (decarboxylating) (EC 2.3.1.179, 2.3.1.41), encoded by KMAKEL_15470 or KMAKEL_15480 or KMAKEL_19540 or KMAKEL_19550 or KMAKEL_19555. KEGG R04355; MetaNetX MNXR100912.

Genes: KMAKEL_15470, KMAKEL_15480, KMAKEL_19540, KMAKEL_19550, KMAKEL_19555